Valine, leucine and isoleucine degradation in Drosophila melanogaster
Subsystem of Path2Models BMID000000141998, a genome-scale metabolic model of Drosophila melanogaster. It holds 35 reactions and 37 genes.
The model assigns no subsystems; reactions are grouped by the KEGG pathway of their KEGG reaction, so a group may be only a fragment of its pathway. Arrows are two-way because the pipeline did not curate directions.

1. succinyl-CoA:acetoacetate CoA-transferase (MNXR3946_i), EC 2.8.3.5
   acetoacetate + succinyl-CoA(5-) <-> acetoacetyl-CoA(4-) + succinate(2-)  (intracellular)
   Genes: SCOT [Dmel_CG1140]

2. Acetyl-CoA:acetyl-CoA C-acetyltransferase (MNXR341_i), EC 2.3.1.16, 2.3.1.9
   CoA + acetoacetyl-CoA(4-) <-> 2 acetyl-CoA(4-)  (intracellular)
   Genes: Acat1 [Dmel_CG10932] or Acat2 [Dmel_CG9149]

3. acetyl-CoA:acetoacetyl-CoA C-acetyltransferase (thioester-hydrolysing, carboxymethyl-forming) (MNXR2982_i), EC 2.3.3.10, 4.1.3.5
   H(+) + CoA + (3S)-3-hydroxy-3-methylglutaryl-CoA(5-) <-> acetoacetyl-CoA(4-) + H2O + acetyl-CoA(4-)  (intracellular)
   Genes: Hmgs [Dmel_CG4311]

4. (S)-3-hydroxy-3-methylglutaryl-CoA acetoacetate-lyase (acetyl-CoA-forming) (MNXR2984_i), EC 4.1.3.4
   acetoacetate + acetyl-CoA(4-) <-> (3S)-3-hydroxy-3-methylglutaryl-CoA(5-)  (intracellular)
   Genes: Hmgcl [Dmel_CG10399] or MetaCyc_FBGN0031877_MONOMER

5. (S)-3-Hydroxy-3-methylglutaryl-CoA hydro-lyase (trans-3-methylglutaconyl-CoA-forming) (MNXR31881_i), EC 4.2.1.18
   H2O + 3-methylglutaconyl-CoA <-> (3S)-3-hydroxy-3-methylglutaryl-CoA(5-)  (intracellular)
   Genes: CG8778 [Dmel_CG8778]

6. acetyl-CoA:propanoyl-CoA 2-C-acetyltransferase (MNXR342_i), EC 2.3.1.16, 2.3.1.9
   CoA + 2-methylacetoacetyl-CoA(4-) <-> acetyl-CoA(4-) + propionyl-CoA(4-)  (intracellular)
   Genes: Mtpbeta [Dmel_CG4581] or yip2 [Dmel_CG4600]

7. (S)-Methylmalonate semialdehyde:NAD+ oxidoreductase (CoA-propanoylating) (MNXR3609_i), EC 1.2.1.27
   CoA + NAD(+) + (S)-methylmalonate semialdehyde <-> NADH(2-) + CO(2) + propionyl-CoA(4-)  (intracellular)
   Genes: CG17896 [Dmel_CG17896]

8. R07603 (MNXR60447_i), EC 1.2.4.4
   2 H(+) + (S)-3-methyl-2-oxovalerate + Thiamine diphosphate <-> CO(2) + 2-Methyl-1-hydroxybutyl-TPP  (intracellular)
   Genes: BckdhB [Dmel_CG17691] or BckdhA [Dmel_CG8199]

9. R07604 (MNXR60448_i), EC 1.2.4.4
   H(+) + [Dihydrolipoyllysine-residue (2-methylpropanoyl)transferase] S-(2-methylbutanoyl)dihydrolipoyllysine + Thiamine diphosphate <-> 2-Methyl-1-hydroxybutyl-TPP + Enzyme N6-(lipoyl)lysine  (intracellular)
   Genes: BckdhB [Dmel_CG17691] or BckdhA [Dmel_CG8199]

10. enzyme N6-(dihydrolipoyl)lysine:NAD+ oxidoreductase (MNXR60456_i), EC 1.8.1.4
   H(+) + NADH(2-) + Enzyme N6-(lipoyl)lysine <-> dihydrolipoylprotein + NAD(+)  (intracellular)
   Genes: CG7430 [Dmel_CG7430] or Ogdh [Dmel_CG11661] or CG33791 [Dmel_CG33791] or CG5214 [Dmel_CG5214]

11. (S)-2-methylbutanoyl-CoA:enzyme N6-(dihydrolipoyl)lysine S-(2-methylbutanoyl)transferase (MNXR59455_i), EC 2.3.1.168
   dihydrolipoylprotein + 2-methylbutanoyl-CoA <-> CoA + [Dihydrolipoyllysine-residue (2-methylpropanoyl)transferase] S-(2-methylbutanoyl)dihydrolipoyllysine  (intracellular)
   Genes: Dbct [Dmel_CG5599]

12. 2-methylpropanoyl-CoA:enzyme N6-(dihydrolipoyl)lysine S-(2-methylpropanoyl)transferase (MNXR15106_i), EC 2.3.1.168
   dihydrolipoylprotein + isobutyryl-CoA <-> CoA + [Dihydrolipoyllysine-residue (2-methylpropanoyl)transferase] S-(2-methylpropanoyl)dihydrolipoyllysine  (intracellular)
   Genes: Dbct [Dmel_CG5599]

13. R07600 (MNXR60444_i), EC 1.2.4.4
   H(+) + [Dihydrolipoyllysine-residue (2-methylpropanoyl)transferase] S-(2-methylpropanoyl)dihydrolipoyllysine + Thiamine diphosphate <-> 2-Methyl-1-hydroxypropyl-TPP + Enzyme N6-(lipoyl)lysine  (intracellular)
   Genes: BckdhB [Dmel_CG17691] or BckdhA [Dmel_CG8199]

14. R07599 (MNXR60443_i), EC 1.2.4.4
   2 H(+) + 3-methyl-2-oxobutanoate + Thiamine diphosphate <-> CO(2) + 2-Methyl-1-hydroxypropyl-TPP  (intracellular)
   Genes: BckdhB [Dmel_CG17691] or BckdhA [Dmel_CG8199]

15. R07601 (MNXR60445_i), EC 1.2.4.4
   2 H(+) + 4-methyl-2-oxopentanoate + Thiamine diphosphate <-> CO(2) + 3-Methyl-1-hydroxybutyl-TPP  (intracellular)
   Genes: BckdhB [Dmel_CG17691] or BckdhA [Dmel_CG8199]

16. R07602 (MNXR60446_i), EC 1.2.4.4
   H(+) + [Dihydrolipoyllysine-residue (2-methylpropanoyl)transferase] S-(3-methylbutanoyl)dihydrolipoyllysine + Thiamine diphosphate <-> 3-Methyl-1-hydroxybutyl-TPP + Enzyme N6-(lipoyl)lysine  (intracellular)
   Genes: BckdhB [Dmel_CG17691] or BckdhA [Dmel_CG8199]

17. 3-methylbutanoyl-CoA:enzyme N6-(dihydrolipoyl)lysine S-(3-methylbutanoyl)transferase (MNXR15557_i), EC 2.3.1.168
   dihydrolipoylprotein + isovaleryl-CoA <-> CoA + [Dihydrolipoyllysine-residue (2-methylpropanoyl)transferase] S-(3-methylbutanoyl)dihydrolipoyllysine  (intracellular)
   Genes: Dbct [Dmel_CG5599]

18. (S)-Methylmalonate semialdehyde:NAD+ oxidoreductase (MNXR15472_i), EC 1.2.1.3
   H2O + NAD(+) + (S)-methylmalonate semialdehyde <-> 2 H(+) + NADH(2-) + methylmalonate(2-)  (intracellular)
   Genes: CG31075 [Dmel_CG31075] or Aldh [Dmel_CG3752] or Aldh7A1 [Dmel_CG9629]

19. (2S,3S)-3-hydroxy-2-methylbutanoyl-CoA:NAD+ oxidoreductase (MNXR2909_i), EC 1.1.1.178, 1.1.1.35
   H(+) + NADH(2-) + 2-methylacetoacetyl-CoA(4-) <-> (2S,3S)-3-hydroxy-2-methylbutanoyl-CoA(4-) + NAD(+)  (intracellular)
   Genes: scu [Dmel_CG7113]

20. (2S,3S)-3-Hydroxy-2-methylbutanoyl-CoA hydro-liase (MNXR1873_i), EC 4.2.1.17
   H2O + 2-methylbut-2-enoyl-CoA <-> (2S,3S)-3-hydroxy-2-methylbutanoyl-CoA(4-)  (intracellular)
   Genes: Mtpalpha [Dmel_CG4389] or Echs1 [Dmel_CG6543]

21. 3-Hydroxy-2-methylpropanoate:NAD+ oxidoreductase (MNXR2960_i), EC 1.1.1.31, 1.1.1.35
   3-hydroxy-2-isobutyrate + NAD(+) <-> H(+) + NADH(2-) + (S)-methylmalonate semialdehyde  (intracellular)
   Genes: CG15093 [Dmel_CG15093] or Ndf [Dmel_CG4747] or MetaCyc_FBGN0034390_MONOMER or MetaCyc_FBGN0043456_MONOMER

22. L-3-amino-isobutanoate:2-oxoglutarate aminotransferase (MNXR30457_i), EC 2.6.1.22
   2-oxoglutarate + (S)-3-aminoisobutyric acid zwitterion <-> L-glutamate + (S)-methylmalonate semialdehyde  (intracellular)
   Genes: Gabat [Dmel_CG7433]

23. L-Valine:2-oxoglutarate aminotransferase (MNXR32586_i), EC 2.6.1.42, 2.6.1.6
   3-methyl-2-oxobutanoate + L-glutamate <-> L-valine zwitterion + 2-oxoglutarate  (intracellular)
   Genes: Bcat [Dmel_CG1673] or MetaCyc_FBGN0030482_MONOMER

24. L-Isoleucine:2-oxoglutarate aminotransferase (MNXR31743_i), EC 2.6.1.42, 2.6.1.67
   2-oxoglutarate + L-isoleucine zwitterion <-> (S)-3-methyl-2-oxovalerate + L-glutamate  (intracellular)
   Genes: Bcat [Dmel_CG1673] or MetaCyc_FBGN0030482_MONOMER

25. L-Isoleucine:oxygen oxidoreductase (deaminating) (MNXR5949_i), EC 1.4.3.2
   H2O + L-isoleucine zwitterion + dioxygen <-> NH4(+) + hydrogen peroxide + (S)-3-methyl-2-oxovalerate  (intracellular)
   Genes: Bcat [Dmel_CG1673]

26. L-leucine:NAD+ oxidoreductase (deaminating) (MNXR5732_i), EC 1.4.1.9
   H(+) + NADH(2-) + NH4(+) + 4-methyl-2-oxopentanoate <-> L-leucine zwitterion + H2O + NAD(+)  (intracellular)
   Genes: Bcat [Dmel_CG1673]

27. L-Leucine:2-oxoglutarate aminotransferase (MNXR31792_i), EC 2.6.1.42, 2.6.1.6, 2.6.1.67
   4-methyl-2-oxopentanoate + L-glutamate <-> L-leucine zwitterion + 2-oxoglutarate  (intracellular)
   Genes: Bcat [Dmel_CG1673] or MetaCyc_FBGN0030482_MONOMER

28. L-Valine:NAD+ oxidoreductase(deaminating) (MNXR14818_i), EC 1.4.1.23, 1.4.1.9
   H(+) + NADH(2-) + NH4(+) + 3-methyl-2-oxobutanoate <-> L-valine zwitterion + H2O + NAD(+)  (intracellular)
   Genes: Bcat [Dmel_CG1673]

29. 3-Methylcrotonoyl-CoA:carbon-dioxide ligase (ADP-forming) (MNXR35990_i), EC 6.4.1.4
   H(+) + ADP + phosphate + 3-methylglutaconyl-CoA <-> ATP + 3-methylbut-2-enoyl-CoA + bicarbonate  (intracellular)
   Genes: Mccc1 [Dmel_CG2118] or Mccc2 [Dmel_CG3267]

30. 3-Hydroxyisopentyl-CoA hydro-lyase (MNXR5605_i), EC 4.2.1.17
   H2O + 3-methylbut-2-enoyl-CoA <-> 3-hydroxyisovaleryl-CoA  (intracellular)
   Genes: Mtpalpha [Dmel_CG4389] or Echs1 [Dmel_CG6543]

31. 3-methylbutanoyl-CoA:(acceptor) 2,3-oxidoreductase (MNXR54968_i), EC 1.3.8.4, 1.3.8.7, 1.3.99.10, 1.3.99.3
   H(+) + isovaleryl-CoA + FAD <-> H(+) + FADH2 + 3-methylbut-2-enoyl-CoA  (intracellular)
   Genes: CG6638 [Dmel_CG6638] or Mcad [Dmel_CG12262]

32. 2-methylpropanoyl-CoA:(acceptor) 2,3-oxidoreductase (MNXR59384_i), EC 1.3.8.1, 1.3.8.7, 1.3.99.-, 1.3.99.12
   AH2 + methacrylyl-CoA <-> isobutyryl-CoA + an oxidized electron acceptor  (intracellular)
   Genes: CG3902 [Dmel_CG3902] or Mcad [Dmel_CG12262] or Arc42 [Dmel_CG4703]

33. (S)-2-methylbutanoyl-CoA:acceptor 2,3-oxidoreductase (MNXR57763_i), EC 1.3.8.1, 1.3.8.7, 1.3.99.12, 1.3.99.2, 1.3.99.3
   AH2 + 2-methylbut-2-enoyl-CoA <-> 2-methylbutanoyl-CoA + an oxidized electron acceptor  (intracellular)
   Genes: CG3902 [Dmel_CG3902] or Mcad [Dmel_CG12262] or Arc42 [Dmel_CG4703]

34. (S)-3-Hydroxyisobutyryl-CoA hydro-lyase (MNXR32870_i), EC 4.2.1.17
   H2O + methacrylyl-CoA <-> (S)-3-hydroxyisobutyryl-CoA  (intracellular)
   Genes: Mtpalpha [Dmel_CG4389] or Echs1 [Dmel_CG6543]

35. (S)-3-Hydroxyisobutyryl-CoA hydrolase (MNXR32754_i), EC 3.1.2.4
   H2O + (S)-3-hydroxyisobutyryl-CoA <-> H(+) + CoA + 3-hydroxy-2-isobutyrate  (intracellular)
   Genes: Hibch [Dmel_CG5044]